One subsystem of SGB_010 (petemeng/metagenomics-best-practices), a genome-scale metabolic model of an organism or community that the file does not name: 6 reactions and 5 genes.

- H2O + N-Acetylornithine <=> Acetate + Ornithine in the cytosol. N2-Acetyl-L-ornithine amidohydrolase (EC 3.5.1.16), encoded by SGB_010__k141_7626_150.
- H2O + N-Acetyl-L-citrulline <=> Acetate + Citrulline in the cytosol. N-acetyl-L-citrulline amidohydrolase (EC 3.5.1.16), encoded by SGB_010__k141_7626_150.
- 2-Oxoglutarate + N-Acetylornithine <=> L-Glutamate + 2-Acetamido-5-oxopentanoate in the cytosol. N2-Acetyl-L-ornithine:2-oxoglutarate aminotransferase (EC 2.6.1.11), encoded by SGB_010__k141_42662_99.
- L-Glutamate + Acetyl-CoA => H+ + CoA + N-Acetyl-L-glutamate in the cytosol. Acetyl-CoA:L-glutamate N-acetyltransferase (EC 2.3.1.1), encoded by SGB_010__k141_21780_69.
- ATP + N-Acetyl-L-glutamate <=> ADP + n-acetylglutamyl-phosphate in the cytosol. ATP:N-acetyl-L-glutamate 5-phosphotransferase (EC 2.7.2.8), encoded by SGB_010__k141_11381_11.
- Phosphate + NADP + 2-Acetamido-5-oxopentanoate <=> H+ + NADPH + n-acetylglutamyl-phosphate in the cytosol. N-acetyl-L-glutamate-5-semialdehyde:NADP+ 5-oxidoreductase (phosphrylating) (EC 1.2.1.38), encoded by SGB_010__k141_13350_14.

Genes: SGB_010__k141_21780_69, SGB_010__k141_7626_150, SGB_010__k141_42662_99, SGB_010__k141_11381_11, SGB_010__k141_13350_14

Subsystem: L-ornithine biosynthesis I